AGORA2 Mycoplasma pneumoniae 19294: Valine, leucine, and isoleucine metabolism
Organism: Mycoplasma pneumoniae 19294
7 reactions and 2 genes.
Reactions are grouped by the subsystem they have in other AGORA2 strains.

- H+ + Pyruvate + Thiamine diphosphate → CO2 + Hydroxy ethyl Thiamin diphosphate in the cytoplasm. pyruvatethiamin diphosphate acetaldehydetransferase (EC 2.2.1.6), encoded by B434_RS03740 and B434_RS03735.
- H2O + L-leucine + NAD+ ⇌ 4-methyl-2-oxopentanoate + H+ + NADH + Ammonium in the cytoplasm. L-leucine:NAD+ oxidoreductase(deaminating) (EC 1.4.1.9), no gene assigned.
- 4-methyl-2-oxopentanoate + CoA + NAD+ ⇌ CO2 + Isovaleryl-CoA + NADH in the cytoplasm. 2-oxoisovalerate dehydrogenase (acylating; 4-methyl-2-oxopentaoate) (EC 1.2.1.25), no gene assigned.
- S-Acetyldihydrolipoamide + Thiamine diphosphate → Hydroxy ethyl Thiamin diphosphate + lipoamide in the cytoplasm. Lipoamide synthase (EC 1.2.4.1), encoded by B434_RS03740 and B434_RS03735.
- H2O + L-isoleucine + NAD+ → 3-methyl-2-oxopentanoate + H+ + NADH + Ammonium in the cytoplasm. ile-L[c]:nad[c]+ oxidoreductase(deaminating) irreversible, no gene assigned.
- 3-methyl-2-oxopentanoate + CoA + NAD+ → 2-methylbutanoyl-CoA(4-) + CO2 + NADH in the cytoplasm. 2-oxoisovalerate dehydrogenase (acylating; 3-methyl-2-oxopentanoate) (EC 1.2.1.25), no gene assigned.
- Pyruvate + L-valine ⇌ 3-methyl-2-oxobutanoate + L-alanine in the cytoplasm. Valine-pyruvate aminotransferase, reversible (EC 2.6.1.66), no gene assigned.

Genes: B434_RS03740, B434_RS03735